# De Novo Triacylglycerol Biosynthesis TG(8:0/20:0/i-17:0) (SMP0037314, PW038217)

Organism: Homo sapiens
Category: Metabolite Pathway / Metabolic

## Summary
A triglyceride (TG, triacylglycerol, TAG, or triacylglyceride) is an ester derived from glycerol and three fatty acids. Triglycerides are the main constituents of body fat in humans and other animals, as well as vegetable fat. They are also present in the blood to enable the bidirectional transference of adipose fat and blood glucose from the liver, and are a major component of human skin oils. (Wikipedia) De novo biosynthesis of triglycerides is also known as the phosphatidic acid pathway, and it is mainly associated with the liver and adipose tissue. All membrane-localized enzymes are coloured dark green in the image. First, dihydroxyacetone phosphate (or glycerone phosphate) from glycolysis is used by the cytosolic enzyme glycerol-3-phosphate dehydrogenase [NAD(+)] to synthesize sn-glycerol 3-phosphate. Second, the mitochondrial outer membrane enzyme glycerol-3-phosphate acyltransferase esterifies an acyl-group to the sn-1 position of sn-glycerol 3-phosphate to form 1-acyl-sn-glycerol 3-phosphate (lysophosphatidic acid or LPA). The next three steps are localized to the endoplasmic reticulum membrane. The enzyme 1-acyl-sn-glycerol-3-phosphate acyltransferase converts LPA into phosphatidic acid (1,2-diacyl-sn-glycerol 3-phosphate) by esterifying an acyl-group to the sn-2 position of the glycerol backbone. Next, magnesium-dependent phosphatidate phosphatase catalyzes the conversion of phosphatidic acid into diacylglycerol. Last, the enzyme diacylglycerol O-acyltransferase synthesizes triacylglycerol from diacylglycerol and a fatty acyl-CoA.

## Proteins
Glycerol-3-phosphate acyltransferase 1, mitochondrial (GPAM, Q9HCL2); Glycerol-3-phosphate dehydrogenase [NAD(+)], cytoplasmic (GPD1, P21695); 1-acyl-sn-glycerol-3-phosphate acyltransferase alpha (AGPAT1, Q99943); Diacylglycerol O-acyltransferase 1 (DGAT1, O75907); Phosphatidate phosphatase LPIN1 (LPIN1, Q14693)

## Metabolites
Coenzyme A; DG(8:0/20:0/0:0); Dihydroxyacetone phosphate; Eicosanoyl-CoA; Glycerol 3-phosphate; Hydrogen Ion; Isoheptadecanoyl-CoA; LPA(8:0/0:0); NAD; NADH; Octanoyl-CoA; PA(8:0/20:0); Phosphate; TG(8:0/20:0/i-17:0); Water

## Reactions
1. NADH + Dihydroxyacetone phosphate + Hydrogen Ion => NAD + Glycerol 3-phosphate; enzyme: Glycerol-3-phosphate dehydrogenase [NAD(+)], cytoplasmic (GPD1)
2. Octanoyl-CoA + Glycerol 3-phosphate => Coenzyme A + LPA(8:0/0:0); enzyme: Glycerol-3-phosphate acyltransferase 1, mitochondrial (GPAM)
3. LPA(8:0/0:0) + Eicosanoyl-CoA => Coenzyme A + PA(8:0/20:0); enzyme: 1-acyl-sn-glycerol-3-phosphate acyltransferase alpha (AGPAT1)
4. PA(8:0/20:0) + Water => DG(8:0/20:0/0:0) + Phosphate; enzyme: Phosphatidate phosphatase LPIN1 (LPIN1)
5. DG(8:0/20:0/0:0) + Isoheptadecanoyl-CoA => Coenzyme A + TG(8:0/20:0/i-17:0); enzyme: Diacylglycerol O-acyltransferase 1 (DGAT1)

## Linked pathways
Glycolysis via Dihydroxyacetone phosphate

## References
PMID 18238778, PMID 21873652, PMID 16214399, PMID 8944226, PMID 24549054, PMID 7772607, PMID 14702039, PMID 17974005